A KEGG organism pathway
Organism: Mus musculus (house mouse) (Eukaryotes > Animals > Mammals > Rodents) (part 2 of 15)

Reaction sequence 4:
16) 7-Dehydrocholesterol <=> Cholesterol. Cholesterol + NAD+ <=> 7-Dehydrocholesterol + NADH + H+ (R01451, EC 1.3.1.21). Catalysed by 7-dehydrocholesterol reductase: Dhcr7 (13360). Alternatively: Cholesterol + NADP+ <=> 7-Dehydrocholesterol + NADPH + H+ (R01456, EC 1.3.1.21). Catalysed by 7-dehydrocholesterol reductase: Dhcr7.

Reaction sequence 5:
1) Dolichyl phosphate <=> N-Acetyl-D-glucosaminyldiphosphodolichol. UDP-N-acetyl-alpha-D-glucosamine + Dolichyl phosphate <=> UMP + N-Acetyl-D-glucosaminyldiphosphodolichol (R05969, EC 2.7.8.15). Catalysed by UDP-N-acetylglucosamine--dolichyl-phosphate N-acetylglucosaminephosphotransferase: Dpagt1 (13478).
2) N-Acetyl-D-glucosaminyldiphosphodolichol <=> N,N'-Chitobiosyldiphosphodolichol. UDP-N-acetyl-D-glucosamine + N-Acetyl-D-glucosaminyldiphosphodolichol <=> UDP + N,N'-Chitobiosyldiphosphodolichol (R05970, EC 2.4.1.141). Catalysed by beta-1,4-N-acetylglucosaminyltransferase: Glt28d2 (320302), Alg13 (67574); beta-1,4-N-acetylglucosaminyltransferase: Alg14 (66789).
3) N,N'-Chitobiosyldiphosphodolichol <=> (GlcNAc)2 (Man)1 (PP-Dol)1. GDP-D-mannose + N,N'-Chitobiosyldiphosphodolichol <=> GDP + G00003 (R05972, EC 2.4.1.142). Catalysed by beta-1,4-mannosyltransferase: Alg1 (208211).
4) (GlcNAc)2 (Man)1 (PP-Dol)1 <=> (GlcNAc)2 (Man)2 (PP-Dol)1. GDP-D-mannose + G00003 <=> GDP + G00004 (R05973, EC 2.4.1.132). Catalysed by alpha-1,3/alpha-1,6-mannosyltransferase: Alg2 (56737).
5) (GlcNAc)2 (Man)2 (PP-Dol)1 <=> (GlcNAc)2 (Man)3 (PP-Dol)1. GDP-D-mannose + G00004 <=> GDP + G00005 (R06238, EC 2.4.1.257). Catalysed by alpha-1,3/alpha-1,6-mannosyltransferase: Alg2.
6) (GlcNAc)2 (Man)3 (PP-Dol)1 <=> (GlcNAc)2 (Man)4 (PP-Dol)1. G00005 + GDP-D-mannose <=> G10526 + GDP (R06127, EC 2.4.1.131). Catalysed by alpha-1,2-mannosyltransferase: Alg11 (207958).
7) (GlcNAc)2 (Man)4 (PP-Dol)1 <=> (GlcNAc)2 (Man)5 (PP-Dol)1. G10526 + GDP-D-mannose <=> G00006 + GDP (R06128, EC 2.4.1.131). Catalysed by alpha-1,2-mannosyltransferase: Alg11.
8) (GlcNAc)2 (Man)5 (PP-Dol)1 <=> (GlcNAc)2 (Man)6 (PP-Dol)1. Dolichyl phosphate D-mannose + G00006 <=> Dolichyl phosphate + G10595 (R06258, EC 2.4.1.258). Catalysed by alpha-1,3-mannosyltransferase: Alg3 (208624).
9) (GlcNAc)2 (Man)6 (PP-Dol)1 <=> (GlcNAc)2 (Man)7 (PP-Dol)1. Dolichyl phosphate D-mannose + G10595 <=> Dolichyl phosphate + G10596 (R06259, EC 2.4.1.259). Catalysed by alpha-1,2-mannosyltransferase: Alg9 (102580).
10) (GlcNAc)2 (Man)7 (PP-Dol)1 <=> (GlcNAc)2 (Man)8 (PP-Dol)1. Dolichyl phosphate D-mannose + G10596 <=> Dolichyl phosphate + G10597 (R06260, EC 2.4.1.260). Catalysed by alpha-1,6-mannosyltransferase: Alg12 (223774).
11) (GlcNAc)2 (Man)8 (PP-Dol)1 <=> (GlcNAc)2 (Man)9 (PP-Dol)1. Dolichyl phosphate D-mannose + G10597 <=> Dolichyl phosphate + G00007 (R06261, EC 2.4.1.261). Catalysed by alpha-1,2-mannosyltransferase: Alg9.
12) From the substrate of step 1: Dolichyl phosphate <=> Dolichyl beta-D-glucosyl phosphate. UDP-glucose + Dolichyl phosphate <=> UDP + Dolichyl beta-D-glucosyl phosphate (R01005, EC 2.4.1.117). Catalysed by dolichyl-phosphate beta-glucosyltransferase: Alg5 (66248).
13) Dolichyl beta-D-glucosyl phosphate + (GlcNAc)2 (Man)9 (PP-Dol)1 <=> (Glc)1 (GlcNAc)2 (Man)9 (PP-Dol)1. Dolichyl D-glucosyl phosphate + G00007 <=> Dolichyl phosphate + G10598 (R06262, EC 2.4.1.267). Catalysed by alpha-1,3-glucosyltransferase: Alg6 (320438).
14) (Glc)1 (GlcNAc)2 (Man)9 (PP-Dol)1 <=> (Glc)2 (GlcNAc)2 (Man)9 (PP-Dol)1. Dolichyl D-glucosyl phosphate + G10598 <=> Dolichyl phosphate + G10599 (R06263, EC 2.4.1.265). Catalysed by alpha-1,3-glucosyltransferase: Alg8 (381903).
15) (Glc)2 (GlcNAc)2 (Man)9 (PP-Dol)1 <=> (Glc)3 (GlcNAc)2 (Man)9 (PP-Dol)1. Dolichyl D-glucosyl phosphate + G10599 <=> Dolichyl phosphate + G00008 (R06264, EC 2.4.1.256). Catalysed by alpha-1,2-glucosyltransferase: Alg10 (380959).

Reaction sequence 6:
1) Acetyl-CoA + Oxaloacetate <=> Citrate. Citrate + CoA <=> Acetyl-CoA + H2O + Oxaloacetate (R00351, EC 2.3.3.1). Catalysed by citrate synthase: Cs (12974), Csl (71832).
2) Citrate <=> Isocitrate. Citrate <=> cis-Aconitate + H2O (R01325, EC 4.2.1.3). Catalysed by aconitate hydratase: Aco1 (11428), Aco2 (11429). Then: Isocitrate <=> cis-Aconitate + H2O (R01900, EC 4.2.1.3). Catalysed by aconitate hydratase: Aco1, Aco2. Alternatively: Citrate <=> Isocitrate (R01324, EC 4.2.1.3). Catalysed by aconitate hydratase: Aco1, Aco2.
3) Isocitrate <=> 2-Oxoglutarate. Isocitrate + NADP+ <=> Oxalosuccinate + NADPH + H+ (R01899, EC 1.1.1.42). Catalysed by isocitrate dehydrogenase: Idh1 (15926), Idh2 (269951). Then: Oxalosuccinate <=> 2-Oxoglutarate + CO2 (R00268, EC 1.1.1.42). Catalysed by isocitrate dehydrogenase: Idh1, Idh2. Alternatively: Isocitrate + NADP+ <=> 2-Oxoglutarate + CO2 + NADPH + H+ (R00267, EC 1.1.1.42). Catalysed by isocitrate dehydrogenase: Idh1, Idh2. Alternatively: Isocitrate + NAD+ <=> 2-Oxoglutarate + CO2 + NADH + H+ (R00709, EC 1.1.1.41). Catalysed by isocitrate dehydrogenase (NAD+): Idh3g (15929), Idh3b (170718), 4933405O20Rik (243996), Idh3a (67834).
4) 2-Oxoglutarate + Enzyme N6-(lipoyl)lysine => [Dihydrolipoyllysine-residue succinyltransferase] S-succinyldihydrolipoyllysine. 2-Oxoglutarate + Thiamin diphosphate <=> 3-Carboxy-1-hydroxypropyl-ThPP + CO2 (R00621, EC 1.2.4.2). Catalysed by 2-oxoglutarate dehydrogenase E1 component: Ogdh (18293), Ogdhl (239017). Then: 3-Carboxy-1-hydroxypropyl-ThPP + Enzyme N6-(lipoyl)lysine <=> [Dihydrolipoyllysine-residue succinyltransferase] S-succinyldihydrolipoyllysine + Thiamin diphosphate (R03316, EC 1.2.4.2). Catalysed by 2-oxoglutarate dehydrogenase E1 component: Ogdh, Ogdhl. Alternatively: 2-Oxoglutarate + Enzyme N6-(lipoyl)lysine <=> [Dihydrolipoyllysine-residue succinyltransferase] S-succinyldihydrolipoyllysine + CO2 (R01700, EC 1.2.4.2). Catalysed by 2-oxoglutarate dehydrogenase E1 component: Ogdh, Ogdhl.
5) [Dihydrolipoyllysine-residue succinyltransferase] S-succinyldihydrolipoyllysine => Succinyl-CoA + Enzyme N6-(dihydrolipoyl)lysine. Succinyl-CoA + Enzyme N6-(dihydrolipoyl)lysine <=> CoA + [Dihydrolipoyllysine-residue succinyltransferase] S-succinyldihydrolipoyllysine (R02570, EC 2.3.1.61). Catalysed by 2-oxoglutarate dehydrogenase E2 component (dihydrolipoamide succinyltransferase): Dlst (78920).
6) Enzyme N6-(dihydrolipoyl)lysine <=> Enzyme N6-(lipoyl)lysine. Enzyme N6-(dihydrolipoyl)lysine + NAD+ <=> Enzyme N6-(lipoyl)lysine + NADH + H+ (R07618, EC 1.8.1.4). Catalysed by dihydrolipoyl dehydrogenase: Dld (13382).
7) Succinyl-CoA <=> Succinate. GTP + Succinate + CoA <=> GDP + Orthophosphate + Succinyl-CoA (R00432, EC 6.2.1.4). Catalysed by succinyl-CoA synthetase alpha subunit: Suclg1 (56451); succinyl-CoA synthetase beta subunit: Sucla2 (20916), Suclg2 (20917). Alternatively: ITP + Succinate + CoA <=> IDP + Orthophosphate + Succinyl-CoA (R00727, EC 6.2.1.4). Catalysed by succinyl-CoA synthetase alpha subunit: Suclg1; succinyl-CoA synthetase beta subunit: Sucla2, Suclg2.
8) Succinate <=> Fumarate. Quinone + Succinate <=> Hydroquinone + Fumarate (R02164, EC 1.3.5.1). Catalysed by succinate dehydrogenase (ubiquinone) flavoprotein subunit: Sdha (66945); succinate dehydrogenase (ubiquinone) iron-sulfur subunit: Sdhb (67680); succinate dehydrogenase (ubiquinone) cytochrome b560 subunit: Sdhc (66052); succinate dehydrogenase (ubiquinone) membrane anchor subunit: Sdhd (66925).
9) Fumarate <=> (S)-Malate. (S)-Malate <=> Fumarate + H2O (R01082, EC 4.2.1.2). Catalysed by fumarate hydratase, class II: Fh1 (14194).
10) (S)-Malate <=> Oxaloacetate. (S)-Malate + NAD+ <=> Oxaloacetate + NADH + H+ (R00342, EC 1.1.1.37). Catalysed by malate dehydrogenase: Mdh1 (17449); malate dehydrogenase: Mdh2 (17448).

Reaction sequence 7:
1) beta-D-Glucose 6-phosphate <=> D-Glucono-1,5-lactone 6-phosphate. beta-D-Glucose 6-phosphate + NADP+ <=> D-Glucono-1,5-lactone 6-phosphate + NADPH + H+ (R02736, EC 1.1.1.363, 1.1.1.49). Catalysed by glucose-6-phosphate 1-dehydrogenase: G6pd2 (14380), G6pdx (14381); hexose-6-phosphate dehydrogenase: H6pd (100198). Alternatively: beta-D-Glucose 6-phosphate + NAD+ <=> D-Glucono-1,5-lactone 6-phosphate + NADH + H+ (R10907, EC 1.1.1.363). Catalysed by glucose-6-phosphate 1-dehydrogenase: G6pd2, G6pdx.
2) D-Glucono-1,5-lactone 6-phosphate <=> 6-Phospho-D-gluconate. D-Glucono-1,5-lactone 6-phosphate + H2O <=> 6-Phospho-D-gluconate (R02035, EC 3.1.1.31). Catalysed by 6-phosphogluconolactonase: Pgls (66171); hexose-6-phosphate dehydrogenase: H6pd.
3) 6-Phospho-D-gluconate <=> D-Ribulose 5-phosphate. 6-Phospho-D-gluconate + NADP+ <=> D-Ribulose 5-phosphate + CO2 + NADPH + H+ (R01528, EC 1.1.1.44). Catalysed by 6-phosphogluconate dehydrogenase: Pgd (110208). Alternatively: 6-Phospho-D-gluconate + NAD+ <=> D-Ribulose 5-phosphate + CO2 + NADH + H+ (R10221, EC 1.1.1.343). Catalysed by 6-phosphogluconate dehydrogenase: Pgd.
4) D-Ribulose 5-phosphate <=> D-Xylulose 5-phosphate (R01529, EC 5.1.3.1). Catalysed by ribulose-phosphate 3-epimerase: Rpe (66646).
5) From the product of step 3: D-Ribulose 5-phosphate <=> D-Ribose 5-phosphate. D-Ribose 5-phosphate <=> D-Ribulose 5-phosphate (R01056, EC 5.3.1.6). Catalysed by ribose 5-phosphate isomerase A: Rpia (19895).
6) D-Ribose 5-phosphate + D-Xylulose 5-phosphate <=> Sedoheptulose 7-phosphate + D-Glyceraldehyde 3-phosphate. Sedoheptulose 7-phosphate + D-Glyceraldehyde 3-phosphate <=> D-Ribose 5-phosphate + D-Xylulose 5-phosphate (R01641, EC 2.2.1.1). Catalysed by transketolase: Tkt (21881), Tktl2 (74419), Tktl1 (83553).
7) Sedoheptulose 7-phosphate + D-Glyceraldehyde 3-phosphate <=> D-Erythrose 4-phosphate + D-Fructose 6-phosphate (R08575, EC 2.2.1.2). Catalysed by transaldolase: Taldo1 (21351).
8) D-Erythrose 4-phosphate + D-Xylulose 5-phosphate <=> D-Fructose 6-phosphate + D-Glyceraldehyde 3-phosphate. D-Fructose 6-phosphate + D-Glyceraldehyde 3-phosphate <=> D-Erythrose 4-phosphate + D-Xylulose 5-phosphate (R01067, EC 2.2.1.1). Catalysed by transketolase: Tkt, Tktl2, Tktl1.
9) D-Fructose 6-phosphate <=> alpha-D-Glucose 6-phosphate. alpha-D-Glucose 6-phosphate <=> D-Fructose 6-phosphate (R13199, EC 5.3.1.9). Catalysed by glucose-6-phosphate isomerase: Gpi1 (14751).
10) alpha-D-Glucose 6-phosphate <=> beta-D-Glucose 6-phosphate (R02739, EC 5.3.1.9). Catalysed by glucose-6-phosphate isomerase: Gpi1.

Reaction sequence 8:
1) alpha-D-Glucose <=> alpha-D-Glucose 6-phosphate. ATP + alpha-D-Glucose <=> ADP + alpha-D-Glucose 6-phosphate (R01786, EC 2.7.1.1, 2.7.1.2). Catalysed by hexokinase: Hk1 (15275), Hk2 (15277), Hk3 (212032), Hkdc1 (216019); glucokinase: Gck (103988). Alternatively: alpha-D-Glucose + ADP <=> alpha-D-Glucose 6-phosphate + AMP (R09085, EC 2.7.1.147). Catalysed by ADP-dependent glucokinase: Adpgk (72141).
2) alpha-D-Glucose 6-phosphate <=> D-Fructose 6-phosphate. Reaction R13199 (Gpi1), as in step 9 of reaction sequence 7.
3) D-Fructose 6-phosphate <=> D-Fructose 1,6-bisphosphate. ATP + D-Fructose 6-phosphate <=> ADP + D-Fructose 1,6-bisphosphate (R00756, EC 2.7.1.11). Catalysed by 6-phosphofructokinase 1: Pfkl (18641), Pfkm (18642), Pfkp (56421).
4) D-Fructose 1,6-bisphosphate <=> Glycerone phosphate + D-Glyceraldehyde 3-phosphate (R01068, EC 4.1.2.13). Catalysed by fructose-bisphosphate aldolase, class I: Aldoa (11674), Aldoc (11676), Aldob (230163), Aldoart1 (353204), Aldoart2 (79459).
5) Glycerone phosphate <=> D-Glyceraldehyde 3-phosphate. D-Glyceraldehyde 3-phosphate <=> Glycerone phosphate (R01015, EC 5.3.1.1). Catalysed by triosephosphate isomerase (TIM): Tpi1 (21991).
6) D-Glyceraldehyde 3-phosphate <=> 3-Phospho-D-glyceroyl phosphate. D-Glyceraldehyde 3-phosphate + Orthophosphate + NAD+ <=> 3-Phospho-D-glyceroyl phosphate + NADH + H+ (R01061, EC 1.2.1.12). Catalysed by glyceraldehyde 3-phosphate dehydrogenase (phosphorylating): Gm29667 (115487111), Gapdh (14433); glyceraldehyde-3-phosphate dehydrogenase (phosphorylating), spermatogenic: Gapdhs (14447).
7) 3-Phospho-D-glyceroyl phosphate <=> 3-Phospho-D-glycerate. ATP + 3-Phospho-D-glycerate <=> ADP + 3-Phospho-D-glyceroyl phosphate (R01512, EC 2.7.2.3). Catalysed by phosphoglycerate kinase: Pgk1 (18655), Pgk2 (18663).
8) 3-Phospho-D-glycerate <=> 2-Phospho-D-glycerate. 2-Phospho-D-glycerate <=> 3-Phospho-D-glycerate (R01518, EC 5.4.2.11). Catalysed by 2,3-bisphosphoglycerate-dependent phosphoglycerate mutase: Pgam1 (18648), Pgam2 (56012); bisphosphoglycerate/phosphoglycerate mutase: Bpgm (12183).
9) 2-Phospho-D-glycerate <=> Phosphoenolpyruvate. 2-Phospho-D-glycerate <=> Phosphoenolpyruvate + H2O (R00658, EC 4.2.1.11). Catalysed by enolase 1/2/3: Eno1 (13806), Eno2 (13807), Eno3 (13808), Eno1b (433182); enolase 4: Eno4 (226265).
10) Phosphoenolpyruvate <=> Pyruvate. ATP + Pyruvate <=> ADP + Phosphoenolpyruvate (R00200, EC 2.7.1.40). Catalysed by pyruvate kinase: Pkm (18746); pyruvate kinase isozymes R/L: Pklr (18770).

Reaction sequence 9:
1) Dolichyl phosphate D-mannose + [Protein]-L-serine <=> (Man)1 (Ser/Thr)1. Dolichyl phosphate D-mannose + [Protein]-L-serine <=> Dolichyl phosphate + G13027 (R07620, EC 2.4.1.109). Catalysed by dolichyl-phosphate-mannose-protein mannosyltransferase: Pomt2 (217734), Pomt1 (99011).
2) (Man)1 (Ser/Thr)1 <=> (GlcNAc)1 (Man)1 (Ser/Thr)1. UDP-N-acetyl-D-glucosamine + G13027 <=> UDP + G13087 (R11407, EC 2.4.1.312). Catalysed by protein O-mannose beta-1,4-N-acetylglucosaminyltransferase: Pomgnt2 (215494).
3) (GlcNAc)1 (Man)1 (Ser/Thr)1 <=> O-mannose core M3. G13087 + UDP-N-acetyl-D-galactosamine <=> O-mannose core M3 + UDP (R12292, EC 2.4.1.313). Catalysed by beta-1,3-N-acetylgalactosaminyltransferase 2: B3galnt2 (97884).
4) O-mannose core M3 <=> Phospho-core M3. O-mannose core M3 + ATP <=> Phospho-core M3 + ADP (R12293, EC 2.7.1.183). Catalysed by glycoprotein-mannosyl O6-kinase: Pomk (74653).
5) New starting compound: CTP + D-Ribitol 5-phosphate <=> CDP-ribitol. CTP + D-Ribitol 5-phosphate <=> Diphosphate + CDP-ribitol (R02921, EC 2.7.7.40). Catalysed by D-ribitol-5-phosphate cytidylyltransferase: Crppa (75847).
6) CDP-ribitol + Phospho-core M3 <=> (GalNAc)1 (GlcNAc)1 (Man)1 (Rib-ol)1 (P)2 (Ser/Thr)1. Phospho-core M3 + CDP-ribitol <=> G13093 + CMP (R12294, EC 2.7.8.-). Catalysed by fukutin: Fktn (246179).
7) (GalNAc)1 (GlcNAc)1 (Man)1 (Rib-ol)1 (P)2 (Ser/Thr)1 <=> (GalNAc)1 (GlcNAc)1 (Man)1 (Rib-ol)2 (P)3 (Ser/Thr)1. G13093 + CDP-ribitol <=> G13094 + CMP (R12295, EC 2.7.8.-). Catalysed by fukutin-related protein: Fkrp (243853).
8) (GalNAc)1 (GlcNAc)1 (Man)1 (Rib-ol)2 (P)3 (Ser/Thr)1 <=> (GalNAc)1 (GlcNAc)1 (Man)1 (Rib-ol)2 (Xyl)1 (P)3 (Ser/Thr)1. UDP-D-xylose + G13094 <=> UDP + G13095 (R12244, EC 2.4.2.61). Catalysed by alpha-dystroglycan beta1,4-xylosyltransferase: Rxylt1 (216395).
9) (GalNAc)1 (GlcNAc)1 (Man)1 (Rib-ol)2 (Xyl)1 (P)3 (Ser/Thr)1 <=> (GalNAc)1 (GlcA)1 (GlcNAc)1 (Man)1 (Rib-ol)2 (Xyl)1 (P)3 (Ser/Thr)1. G13095 + UDP-D-glucuronate <=> G13096 + UDP (R12296, EC 2.4.1.-). Catalysed by beta-1,4-glucuronyltransferase 1: B4gat1 (108902).
10) (GalNAc)1 (GlcA)1 (GlcNAc)1 (Man)1 (Rib-ol)2 (Xyl)1 (P)3 (Ser/Thr)1 <=> (GalNAc)1 (GlcA)1 (GlcNAc)1 (Man)1 (Rib-ol)2 (Xyl)2 (P)3 (Ser/Thr)1. G13096 + UDP-D-xylose <=> G13097 + UDP (R12297, EC 2.4.2.-). Catalysed by glycosyltransferase-like protein LARGE: Large1 (16795), Large2 (228366).
11) (GalNAc)1 (GlcA)1 (GlcNAc)1 (Man)1 (Rib-ol)2 (Xyl)2 (P)3 (Ser/Thr)1 <=> (GalNAc)1 (GlcA)2 (GlcNAc)1 (Man)1 (Rib-ol)2 (Xyl)2 (P)3 (Ser/Thr)1. G13097 + UDP-D-glucuronate <=> G13098 + UDP (R12298, EC 2.4.1.-). Catalysed by glycosyltransferase-like protein LARGE: Large1, Large2.

Reaction sequence 10 (genes listed for only part of it):
1) 5-Phospho-alpha-D-ribose 1-diphosphate + L-Glutamine <=> 5-Phosphoribosylamine. 5-Phosphoribosylamine + Diphosphate + L-Glutamate <=> L-Glutamine + 5-Phospho-alpha-D-ribose 1-diphosphate + H2O (R01072, EC 2.4.2.14). Catalysed by amidophosphoribosyltransferase: Ppat (231327).
2) 5-Phosphoribosylamine <=> 5'-Phosphoribosylglycinamide. ATP + 5-Phosphoribosylamine + Glycine <=> ADP + Orthophosphate + 5'-Phosphoribosylglycinamide (R04144, EC 6.3.4.13). Catalysed by phosphoribosylamine--glycine ligase / phosphoribosylglycinamide formyltransferase / phosphoribosylformylglycinamidine cyclo-ligase: Gart (14450).
3) 5'-Phosphoribosylglycinamide <=> 5'-Phosphoribosyl-N-formylglycinamide. 10-Formyltetrahydrofolate + 5'-Phosphoribosylglycinamide <=> Tetrahydrofolate + 5'-Phosphoribosyl-N-formylglycinamide (R04325, EC 2.1.2.2). Catalysed by phosphoribosylamine--glycine ligase / phosphoribosylglycinamide formyltransferase / phosphoribosylformylglycinamidine cyclo-ligase: Gart.
4) 5'-Phosphoribosyl-N-formylglycinamide <=> 2-(Formamido)-N1-(5'-phosphoribosyl)acetamidine. ATP + 5'-Phosphoribosyl-N-formylglycinamide + L-Glutamine + H2O <=> ADP + Orthophosphate + 2-(Formamido)-N1-(5'-phosphoribosyl)acetamidine + L-Glutamate (R04463, EC 6.3.5.3). Catalysed by phosphoribosylformylglycinamidine synthase: Pfas (237823).
5) 2-(Formamido)-N1-(5'-phosphoribosyl)acetamidine <=> Aminoimidazole ribotide. ATP + 2-(Formamido)-N1-(5'-phosphoribosyl)acetamidine <=> ADP + Orthophosphate + Aminoimidazole ribotide (R04208, EC 6.3.3.1). Catalysed by phosphoribosylamine--glycine ligase / phosphoribosylglycinamide formyltransferase / phosphoribosylformylglycinamidine cyclo-ligase: Gart.
6) Aminoimidazole ribotide <=> 5-Carboxyamino-1-(5-phospho-D-ribosyl)imidazole. Reaction R07404. No gene is listed for this step.
7) 5-Carboxyamino-1-(5-phospho-D-ribosyl)imidazole <=> 1-(5-Phospho-D-ribosyl)-5-amino-4-imidazolecarboxylate. Reaction R07405. No gene is listed for this step.
  Alternative to steps 6-7: Aminoimidazole ribotide <=> 1-(5-Phospho-D-ribosyl)-5-amino-4-imidazolecarboxylate. 1-(5-Phospho-D-ribosyl)-5-amino-4-imidazolecarboxylate <=> Aminoimidazole ribotide + CO2 (R04209, EC 4.1.1.21). Catalysed by phosphoribosylaminoimidazole carboxylase / phosphoribosylaminoimidazole-succinocarboxamide synthase: Paics (67054).
8) 1-(5-Phospho-D-ribosyl)-5-amino-4-imidazolecarboxylate <=> 1-(5'-Phosphoribosyl)-5-amino-4-(N-succinocarboxamide)-imidazole. ATP + 1-(5-Phospho-D-ribosyl)-5-amino-4-imidazolecarboxylate + L-Aspartate <=> ADP + Orthophosphate + 1-(5'-Phosphoribosyl)-5-amino-4-(N-succinocarboxamide)-imidazole (R04591, EC 6.3.2.6). Catalysed by phosphoribosylaminoimidazole carboxylase / phosphoribosylaminoimidazole-succinocarboxamide synthase: Paics.
9) 1-(5'-Phosphoribosyl)-5-amino-4-(N-succinocarboxamide)-imidazole <=> 1-(5'-Phosphoribosyl)-5-amino-4-imidazolecarboxamide. 1-(5'-Phosphoribosyl)-5-amino-4-(N-succinocarboxamide)-imidazole <=> Fumarate + 1-(5'-Phosphoribosyl)-5-amino-4-imidazolecarboxamide (R04559, EC 4.3.2.2). Catalysed by adenylosuccinate lyase: Adsl (11564).
10) 1-(5'-Phosphoribosyl)-5-amino-4-imidazolecarboxamide <=> 1-(5'-Phosphoribosyl)-5-formamido-4-imidazolecarboxamide. 10-Formyltetrahydrofolate + 1-(5'-Phosphoribosyl)-5-amino-4-imidazolecarboxamide <=> Tetrahydrofolate + 1-(5'-Phosphoribosyl)-5-formamido-4-imidazolecarboxamide (R04560, EC 2.1.2.3). Catalysed by phosphoribosylaminoimidazolecarboxamide formyltransferase / IMP cyclohydrolase: Atic (108147).
11) 1-(5'-Phosphoribosyl)-5-formamido-4-imidazolecarboxamide <=> IMP. IMP + H2O <=> 1-(5'-Phosphoribosyl)-5-formamido-4-imidazolecarboxamide (R01127, EC 3.5.4.10). Catalysed by phosphoribosylaminoimidazolecarboxamide formyltransferase / IMP cyclohydrolase: Atic.

Reaction sequence 11:
1) L-Lysine <=> N6-(L-1,3-Dicarboxypropyl)-L-lysine. N6-(L-1,3-Dicarboxypropyl)-L-lysine + NADP+ + H2O <=> L-Lysine + 2-Oxoglutarate + NADPH + H+ (R00716, EC 1.5.1.8). Catalysed by alpha-aminoadipic semialdehyde synthase: Aass (30956).
2) N6-(L-1,3-Dicarboxypropyl)-L-lysine <=> L-2-Aminoadipate 6-semialdehyde. N6-(L-1,3-Dicarboxypropyl)-L-lysine + NAD+ + H2O <=> L-Glutamate + L-2-Aminoadipate 6-semialdehyde + NADH + H+ (R02313, EC 1.5.1.9). Catalysed by alpha-aminoadipic semialdehyde synthase: Aass.
3) L-2-Aminoadipate 6-semialdehyde <=> L-2-Aminoadipate. L-2-Aminoadipate 6-semialdehyde + NAD+ + H2O <=> L-2-Aminoadipate + NADH + H+ (R03102, EC 1.2.1.31). Catalysed by aldehyde dehydrogenase family 7 member A1: Aldh7a1 (110695). Alternatively: L-2-Aminoadipate 6-semialdehyde + NADP+ + H2O <=> L-2-Aminoadipate + NADPH + H+ (R03103, EC 1.2.1.31). Catalysed by aldehyde dehydrogenase family 7 member A1: Aldh7a1.
4) L-2-Aminoadipate <=> 2-Oxoadipate. L-2-Aminoadipate + 2-Oxoglutarate <=> 2-Oxoadipate + L-Glutamate (R01939, EC 2.6.1.39). Catalysed by kynurenine/2-aminoadipate aminotransferase: Aadat (23923).
5) 2-Oxoadipate + Enzyme N6-(lipoyl)lysine => [Dihydrolipoyllysine-residue succinyltransferase] S-glutaryldihydrolipoyllysine. 2-Oxoadipate + Enzyme N6-(lipoyl)lysine <=> [Dihydrolipoyllysine-residue succinyltransferase] S-glutaryldihydrolipoyllysine + CO2 (R01940, EC 1.2.4.-). Catalysed by 2-oxoadipate dehydrogenase E1 component: Dhtkd1 (209692). Alternatively: 2-Oxoadipate + Thiamin diphosphate <=> 4-Carboxy-1-hydroxybutyryl-ThPP + CO2 (R13166, EC 1.2.4.-). Catalysed by 2-oxoadipate dehydrogenase E1 component: Dhtkd1. Then: 4-Carboxy-1-hydroxybutyryl-ThPP + Enzyme N6-(lipoyl)lysine <=> [Dihydrolipoyllysine-residue succinyltransferase] S-glutaryldihydrolipoyllysine + Thiamin diphosphate (R13167, EC 1.2.4.-). Catalysed by 2-oxoadipate dehydrogenase E1 component: Dhtkd1.
6) [Dihydrolipoyllysine-residue succinyltransferase] S-glutaryldihydrolipoyllysine => Glutaryl-CoA. Glutaryl-CoA + Enzyme N6-(dihydrolipoyl)lysine <=> CoA + [Dihydrolipoyllysine-residue succinyltransferase] S-glutaryldihydrolipoyllysine (R02571, EC 2.3.1.61). Catalysed by 2-oxoglutarate dehydrogenase E2 component (dihydrolipoamide succinyltransferase): Dlst.
  Alternative to steps 5-6: 2-Oxoadipate <=> Glutaryl-CoA. 2-Oxoadipate + CoA + NAD+ <=> Glutaryl-CoA + CO2 + NADH + H+ (R01933, EC 1.2.1.-). Catalysed by dihydrolipoyl dehydrogenase: Dld; 2-oxoglutarate dehydrogenase E2 component (dihydrolipoamide succinyltransferase): Dlst; 2-oxoadipate dehydrogenase E1 component: Dhtkd1.
7) New starting compound: Enzyme N6-(dihydrolipoyl)lysine <=> Enzyme N6-(lipoyl)lysine. Reaction R07618 (Dld), as in step 6 of reaction sequence 6.
8) From the product of step 6: Glutaryl-CoA <=> Crotonoyl-CoA. Glutaryl-CoA + Electron-transferring flavoprotein <=> Crotonoyl-CoA + Reduced electron-transferring flavoprotein + CO2 (R02488, EC 1.3.8.6). Catalysed by glutaryl-CoA dehydrogenase: Gcdh (270076).
9) Crotonoyl-CoA <=> (S)-3-Hydroxybutanoyl-CoA. Reaction R03026 (Echs1, Ehhadh, Hadha), as in step 26 of reaction sequence 2.
10) (S)-3-Hydroxybutanoyl-CoA <=> Acetoacetyl-CoA. Reaction R01975 (Hadh, Ehhadh), as in step 27 of reaction sequence 2.

Reaction sequence 12 (genes listed for only part of it):
1) L-Methionine <=> S-Adenosyl-L-methionine. Orthophosphate + Diphosphate + S-Adenosyl-L-methionine <=> ATP + L-Methionine + H2O (R00177, EC 2.5.1.6). Catalysed by S-adenosylmethionine synthetase: Mat2b (108645), Mat1a (11720), Mat2a (232087).
2) S-Adenosyl-L-methionine <=> S-Adenosylmethioninamine. S-Adenosyl-L-methionine + H+ <=> S-Adenosylmethioninamine + CO2 (R00178, EC 4.1.1.50). Catalysed by S-adenosylmethionine decarboxylase: Amd2 (100041585), Amd1 (11702).
3) S-Adenosylmethioninamine <=> 5'-Methylthioadenosine. S-Adenosylmethioninamine + Putrescine <=> 5'-Methylthioadenosine + Spermidine (R01920, EC 2.5.1.16). Catalysed by spermidine synthase: Srm (20810).
4) 5'-Methylthioadenosine <=> 5-Methylthio-D-ribose. Reaction R01401. No gene is listed for this step.
5) 5-Methylthio-D-ribose <=> S-Methyl-5-thio-D-ribose 1-phosphate. Reaction R04143. No gene is listed for this step.
  Alternative to steps 4-5: 5'-Methylthioadenosine <=> S-Methyl-5-thio-D-ribose 1-phosphate. 5'-Methylthioadenosine + Orthophosphate <=> Adenine + S-Methyl-5-thio-D-ribose 1-phosphate (R01402, EC 2.4.2.28). Catalysed by 5'-methylthioadenosine phosphorylase: Mtap (66902); purine-nucleoside/S-methyl-5'-thioadenosine phosphorylase / adenosine deaminase: Lacc1 (210808).
6) S-Methyl-5-thio-D-ribose 1-phosphate <=> S-Methyl-5-thio-D-ribulose 1-phosphate (R04420, EC 5.3.1.23). Catalysed by methylthioribose-1-phosphate isomerase: Mri1 (67873).
7) S-Methyl-5-thio-D-ribulose 1-phosphate <=> 2,3-Diketo-5-methylthiopentyl-1-phosphate. S-Methyl-5-thio-D-ribulose 1-phosphate <=> 2,3-Diketo-5-methylthiopentyl-1-phosphate + H2O (R07392, EC 4.2.1.109). Catalysed by methylthioribulose-1-phosphate dehydratase: Apip (56369).
8) 2,3-Diketo-5-methylthiopentyl-1-phosphate <=> 2-Hydroxy-3-keto-5-methylthiopentenyl-1-phosphate. Reaction R07393. No gene is listed for this step.
9) 2-Hydroxy-3-keto-5-methylthiopentenyl-1-phosphate <=> 1,2-Dihydroxy-5-(methylthio)pent-1-en-3-one. Reaction R07394. No gene is listed for this step.
  Alternative to steps 8-9: 2,3-Diketo-5-methylthiopentyl-1-phosphate <=> 1,2-Dihydroxy-5-(methylthio)pent-1-en-3-one. 2,3-Diketo-5-methylthiopentyl-1-phosphate + H2O <=> 1,2-Dihydroxy-5-(methylthio)pent-1-en-3-one + Orthophosphate (R07395, EC 3.1.3.77). Catalysed by enolase-phosphatase E1: Enoph1 (67870).
10) 1,2-Dihydroxy-5-(methylthio)pent-1-en-3-one <=> 4-Methylthio-2-oxobutanoic acid. 1,2-Dihydroxy-5-(methylthio)pent-1-en-3-one + Oxygen <=> 4-Methylthio-2-oxobutanoic acid + Formate (R07364, EC 1.13.11.54). Catalysed by 1,2-dihydroxy-3-keto-5-methylthiopentene dioxygenase: Adi1 (104923).
11) 4-Methylthio-2-oxobutanoic acid <=> L-Methionine. 4-Methylthio-2-oxobutanoic acid + L-Glutamate <=> L-Methionine + 2-Oxoglutarate (R07396, EC 2.6.1.5). Catalysed by tyrosine aminotransferase: Tat (234724).

Reaction sequence 13:
1) L-Leucine <=> 4-Methyl-2-oxopentanoate. L-Leucine + 2-Oxoglutarate <=> 4-Methyl-2-oxopentanoate + L-Glutamate (R01090, EC 2.6.1.42). Catalysed by branched-chain amino acid aminotransferase: Bcat1 (12035), Bcat2 (12036).
2) 4-Methyl-2-oxopentanoate + Enzyme N6-(lipoyl)lysine => [Dihydrolipoyllysine-residue (2-methylpropanoyl)transferase] S-(3-methylbutanoyl)dihydrolipoyllysine. 4-Methyl-2-oxopentanoate + Thiamin diphosphate <=> 3-Methyl-1-hydroxybutyl-ThPP + CO2 (R07601, EC 1.2.4.4). Catalysed by 2-oxoisovalerate dehydrogenase E1 component subunit alpha: Bckdha (12039); 2-oxoisovalerate dehydrogenase E1 component subunit beta: Bckdhb (12040). Then: 3-Methyl-1-hydroxybutyl-ThPP + Enzyme N6-(lipoyl)lysine <=> [Dihydrolipoyllysine-residue (2-methylpropanoyl)transferase] S-(3-methylbutanoyl)dihydrolipoyllysine + Thiamin diphosphate (R07602, EC 1.2.4.4). Catalysed by 2-oxoisovalerate dehydrogenase E1 component subunit alpha: Bckdha; 2-oxoisovalerate dehydrogenase E1 component subunit beta: Bckdhb.
3) [Dihydrolipoyllysine-residue (2-methylpropanoyl)transferase] S-(3-methylbutanoyl)dihydrolipoyllysine <=> 3-Methylbutanoyl-CoA + Enzyme N6-(dihydrolipoyl)lysine. 3-Methylbutanoyl-CoA + Enzyme N6-(dihydrolipoyl)lysine <=> CoA + [Dihydrolipoyllysine-residue (2-methylpropanoyl)transferase] S-(3-methylbutanoyl)dihydrolipoyllysine (R04097, EC 2.3.1.168). Catalysed by 2-oxoisovalerate dehydrogenase E2 component (dihydrolipoyl transacylase): Dbt (13171).

Name of this pathway: Metabolic pathways - Mus musculus (house mouse)
KEGG pathway mmu01100
